One subsystem of modelKMX_hLF (edkerk/pcSecYeastSpecies), a genome-scale metabolic model of an organism or community that the file does not name: 21476 reactions and 269 genes (part 28 of 103).
The model file names no subsystems; reactions are grouped by the subsystem or pathway that their identifiers have in BiGG, VMH, KEGG or MetaCyc, so a group may be only a fragment of its pathway.

reaction | equation | compartment | EC | gene rule | PMID
KLMA_60221_COPII_common_ERGLA_Ypt1p_Uso1p_bug1p_Bet3p_Bet5p_Trs20p_Trs23p_Trs31p_Trs33p COPII fusion | H2O [cytoplasm] + GTP [cytoplasm] + KLMA 60221 COP coated [cytoplasm] => H+ [cytoplasm] + phosphate [cytoplasm] + GDP [cytoplasm] + KLMA_60221[Golgi] [Golgi] | several | - | - | -
KLMA_60256_ERNG_FLI_NG_Cwh41p_complex ER Glycan trimming I | 4 H2O[endoplasmic reticulum] + KLMA_60256_G3M9 [endoplasmic reticulum] => 4 D-glucose[endoplasmic reticulum] + KLMA_60256_G2M9 [endoplasmic reticulum] | several | - | - | -
KLMA_60256_ERNG_FLII_NG_Rot2p_complex ER Glycan trimming II | 4 H2O[endoplasmic reticulum] + KLMA_60256_G2M9 [endoplasmic reticulum] => 4 D-glucose[endoplasmic reticulum] + KLMA_60256_G1M9 [endoplasmic reticulum] | several | - | - | -
KLMA_60256_ERNG_FLIII_NG_Rot2p_complex ER Glycan trimming III | 4 H2O[endoplasmic reticulum] + KLMA_60256_G1M9 [endoplasmic reticulum] => 4 D-glucose[endoplasmic reticulum] + KLMA_60256_M9 [endoplasmic reticulum] | several | - | - | -
KLMA_60256_ERNG_FLIV_NG_Mns1p_complex ER demanosylation I | 4 H2O[endoplasmic reticulum] + KLMA_60256_M9 [endoplasmic reticulum] => 4 D-mannose [endoplasmic reticulum] + KLMA_60256_M8 [endoplasmic reticulum] | several | - | - | -
KLMA_60256_M8_COPII_TransM_ERGL1B_sec_Sec12p_Sar1p_Sec23p_Sec24p_Bet1p_Bos1p_complex Pre budding complex forming for soluble proteins | H2O[endoplasmic reticulum] + GTP [endoplasmic reticulum] + KLMA_60256_M8 [endoplasmic reticulum] => H+[endoplasmic reticulum] + GDP [endoplasmic reticulum] + phosphate [endoplasmic reticulum] + KLMA_60256_M8_COP_coated [endoplasmic reticulum] | several | - | - | -
KLMA_60256_M8_COPII_common_ERGLA_Sec12p_Sar1p_Sec23p_Sec24p_Erv29p COPII formation | KLMA_60256_M8_COP_coated [endoplasmic reticulum] => KLMA 60256 M8 COP coated [cytoplasm] | several | - | - | -
KLMA_60256_M8_COPII_common_ERGLA_Ypt1p_Uso1p_bug1p_Bet3p_Bet5p_Trs20p_Trs23p_Trs31p_Trs33p COPII fusion | H2O [cytoplasm] + GTP [cytoplasm] + KLMA 60256 M8 COP coated [cytoplasm] => H+ [cytoplasm] + phosphate [cytoplasm] + GDP [cytoplasm] + KLMA 60256 M8[Golgi] [Golgi] | several | - | - | -
KLMA 60256 M9 ERAD misfold sec Kar2p complex | 16 H2O[endoplasmic reticulum] + 16 ATP [endoplasmic reticulum] + KLMA_60256_M9 [endoplasmic reticulum] => 16 H+[endoplasmic reticulum] + 16 phosphate [endoplasmic reticulum] + 16 ADP [endoplasmic reticulum] + KLMA_60256_M9_misf [endoplasmic reticulum] | several | - | - | -
KLMA_60256_M9_ER demanosylation_s_ERAD3A_sec_Mns1p_complex | 4 H2O[endoplasmic reticulum] + KLMA_60256_M9_misf_G1 [endoplasmic reticulum] => 4 D-mannose [endoplasmic reticulum] + KLMA_60256_M9_misf_G2 [endoplasmic reticulum] | several | - | - | -
KLMA_60256_M9_ERNG_FL_NG_Htm1p_Pdi1P complex ER demanosylation | 4 H2O[endoplasmic reticulum] + KLMA_60256_M9_misf_G2 [endoplasmic reticulum] => 4 D-mannose [endoplasmic reticulum] + KLMA_60256_M9_misf_G3 [endoplasmic reticulum] | several | - | - | -
KLMA 60256 M9 cycle accumulation sec acc kar2p complex | 160 H2O[endoplasmic reticulum] + 160 ATP [endoplasmic reticulum] + KLMA_60256_M9_misf2 [endoplasmic reticulum] => 160 H+[endoplasmic reticulum] + 160 phosphate [endoplasmic reticulum] + 160 ADP [endoplasmic reticulum] + KLMA_60256_M9_misfolding_acc [endoplasmic reticulum] | several | - | - | -
KLMA_60263_ERNG_FLI_NG_Cwh41p_complex ER Glycan trimming I | 2 H2O[endoplasmic reticulum] + KLMA_60263_G3M9 [endoplasmic reticulum] => 2 D-glucose[endoplasmic reticulum] + KLMA_60263_G2M9 [endoplasmic reticulum] | several | - | - | -
KLMA_60263_ERNG_FLII_NG_Rot2p_complex ER Glycan trimming II | 2 H2O[endoplasmic reticulum] + KLMA_60263_G2M9 [endoplasmic reticulum] => 2 D-glucose[endoplasmic reticulum] + KLMA_60263_G1M9 [endoplasmic reticulum] | several | - | - | -
KLMA_60263_ERNG_FLIII_NG_Rot2p_complex ER Glycan trimming III | 2 H2O[endoplasmic reticulum] + KLMA_60263_G1M9 [endoplasmic reticulum] => 2 D-glucose[endoplasmic reticulum] + KLMA_60263_M9 [endoplasmic reticulum] | several | - | - | -
KLMA_60263_ERNG_FLIV_NG_Mns1p_complex ER demanosylation I | 2 H2O[endoplasmic reticulum] + KLMA_60263_M9 [endoplasmic reticulum] => 2 D-mannose [endoplasmic reticulum] + KLMA_60263_M8 [endoplasmic reticulum] | several | - | - | -
KLMA_60263_M8_COPII_TransM_ERGL1B_sec_Sec12p_Sar1p_Sec23p_Sec24p_Bet1p_Bos1p_complex Pre budding complex forming for soluble proteins | H2O[endoplasmic reticulum] + GTP [endoplasmic reticulum] + KLMA_60263_M8 [endoplasmic reticulum] => H+[endoplasmic reticulum] + GDP [endoplasmic reticulum] + phosphate [endoplasmic reticulum] + KLMA_60263_M8_COP_coated [endoplasmic reticulum] | several | - | - | -
KLMA_60263_M8_COPII_common_ERGLA_Sec12p_Sar1p_Sec23p_Sec24p_Erv29p COPII formation | KLMA_60263_M8_COP_coated [endoplasmic reticulum] => KLMA 60263 M8 COP coated [cytoplasm] | several | - | - | -
KLMA_60263_M8_COPII_common_ERGLA_Ypt1p_Uso1p_bug1p_Bet3p_Bet5p_Trs20p_Trs23p_Trs31p_Trs33p COPII fusion | H2O [cytoplasm] + GTP [cytoplasm] + KLMA 60263 M8 COP coated [cytoplasm] => H+ [cytoplasm] + phosphate [cytoplasm] + GDP [cytoplasm] + KLMA 60263 M8[Golgi] [Golgi] | several | - | - | -
KLMA 60263 M9 ERAD misfold sec Kar2p complex | 10 H2O[endoplasmic reticulum] + 10 ATP [endoplasmic reticulum] + KLMA_60263_M9 [endoplasmic reticulum] => 10 H+[endoplasmic reticulum] + 10 phosphate [endoplasmic reticulum] + 10 ADP [endoplasmic reticulum] + KLMA_60263_M9_misf [endoplasmic reticulum] | several | - | - | -
KLMA_60263_M9_ER demanosylation_s_ERAD3A_sec_Mns1p_complex | 2 H2O[endoplasmic reticulum] + KLMA_60263_M9_misf_G1 [endoplasmic reticulum] => 2 D-mannose [endoplasmic reticulum] + KLMA_60263_M9_misf_G2 [endoplasmic reticulum] | several | - | - | -
KLMA_60263_M9_ERNG_FL_NG_Htm1p_Pdi1P complex ER demanosylation | 2 H2O[endoplasmic reticulum] + KLMA_60263_M9_misf_G2 [endoplasmic reticulum] => 2 D-mannose [endoplasmic reticulum] + KLMA_60263_M9_misf_G3 [endoplasmic reticulum] | several | - | - | -
KLMA 60263 M9 cycle accumulation sec acc kar2p complex | 100 H2O[endoplasmic reticulum] + 100 ATP [endoplasmic reticulum] + KLMA_60263_M9_misf2 [endoplasmic reticulum] => 100 H+[endoplasmic reticulum] + 100 phosphate [endoplasmic reticulum] + 100 ADP [endoplasmic reticulum] + KLMA_60263_M9_misfolding_acc [endoplasmic reticulum] | several | - | - | -
KLMA 60275 ERAD misfold sec Kar2p complex | 11 H2O[endoplasmic reticulum] + 11 ATP [endoplasmic reticulum] + KLMA_60275 [endoplasmic reticulum] => 11 H+[endoplasmic reticulum] + 11 phosphate [endoplasmic reticulum] + 11 ADP [endoplasmic reticulum] + KLMA_60275_misf [endoplasmic reticulum] | several | - | - | -
KLMA 60275 cycle accumulation sec acc kar2p complex | 110 H2O[endoplasmic reticulum] + 110 ATP [endoplasmic reticulum] + KLMA_60275_misf2 [endoplasmic reticulum] => 110 H+[endoplasmic reticulum] + 110 phosphate [endoplasmic reticulum] + 110 ADP [endoplasmic reticulum] + KLMA_60275_misfolding_acc [endoplasmic reticulum] | several | - | - | -
KLMA_60275_COPII_TransM_ERGL1B_sec_Sec12p_Sar1p_Sec23p_Sec24p_Bet1p_Bos1p_complex Pre budding complex forming for soluble proteins | H2O[endoplasmic reticulum] + GTP [endoplasmic reticulum] + KLMA_60275 [endoplasmic reticulum] => H+[endoplasmic reticulum] + GDP [endoplasmic reticulum] + phosphate [endoplasmic reticulum] + KLMA_60275_COP_coated [endoplasmic reticulum] | several | - | - | -
KLMA_60275_COPII_common_ERGLA_Sec12p_Sar1p_Sec23p_Sec24p_Erv29p COPII formation | KLMA_60275_COP_coated [endoplasmic reticulum] => KLMA 60275 COP coated [cytoplasm] | several | - | - | -
KLMA_60275_COPII_common_ERGLA_Ypt1p_Uso1p_bug1p_Bet3p_Bet5p_Trs20p_Trs23p_Trs31p_Trs33p COPII fusion | H2O [cytoplasm] + GTP [cytoplasm] + KLMA 60275 COP coated [cytoplasm] => H+ [cytoplasm] + phosphate [cytoplasm] + GDP [cytoplasm] + KLMA_60275[Golgi] [Golgi] | several | - | - | -
KLMA_60281_GPI_removal of the unsaturated acyl chain at the sn-2 position of diacylglycerol to form lyso-GPI_Per1p | H2O[endoplasmic reticulum] + KLMA_60281_GPI_G2 [endoplasmic reticulum] => oleate [endoplasmic reticulum] + KLMA_60281_GPI_G3 [endoplasmic reticulum] | several | - | - | -
KLMA_60281_GPI_G6_M9_ER demanosylation_s_ERAD3A_sec_Mns1p_complex | H2O[endoplasmic reticulum] + KLMA_60281_GPI_G6_M9_misf_G1 [endoplasmic reticulum] => D-mannose [endoplasmic reticulum] + KLMA_60281_GPI_G6_M9_misf_G2 [endoplasmic reticulum] | several | - | - | -
KLMA_60281_GPI_G6_M9_ERNG_FL_NG_Htm1p_Pdi1P complex ER demanosylation | H2O[endoplasmic reticulum] + KLMA_60281_GPI_G6_M9_misf_G2 [endoplasmic reticulum] => D-mannose [endoplasmic reticulum] + KLMA_60281_GPI_G6_M9_misf_G3 [endoplasmic reticulum] | several | - | - | -
KLMA 60281 GPI G6 M9 GPImisfoldII | H2O[endoplasmic reticulum] + KLMA_60281_GPI_G6_M9_misf_G3 [endoplasmic reticulum] => 6-O-2-O-alpha-D-mannosyl-(1-2)-{alpha-D-mannosyl-2-O-((2-aminoethyl)phosphoryl)-(1-2)-alpha-D-mannosyl-(1-6)-2-O-((2-aminoethyl)phosphoryl)-alpha-D-mannosyl-(1-4)-alpha-D-glucosaminyl}-O-inositol-P-ceramide C (C26) [endoplasmic reticulum] + KLMA_60281_GPI_G6_M9_misf_G4 [endoplasmic reticulum] | several | - | - | -
KLMA 60281 GPI G6 M9 cycle accumulation sec acc kar2p complex | 100 H2O[endoplasmic reticulum] + 100 ATP [endoplasmic reticulum] + KLMA_60281_GPI_G6_M9_misf2 [endoplasmic reticulum] => 100 H+[endoplasmic reticulum] + 100 phosphate [endoplasmic reticulum] + 100 ADP [endoplasmic reticulum] + KLMA_60281_GPI_G6_M9_misfolding_acc [endoplasmic reticulum] | several | - | - | -
KLMA 60294 ERAD misfold sec Kar2p complex | 5 H2O[endoplasmic reticulum] + 5 ATP [endoplasmic reticulum] + KLMA_60294 [endoplasmic reticulum] => 5 H+[endoplasmic reticulum] + 5 phosphate [endoplasmic reticulum] + 5 ADP [endoplasmic reticulum] + KLMA_60294_misf [endoplasmic reticulum] | several | - | - | -
KLMA 60294 cycle accumulation sec acc kar2p complex | 50 H2O[endoplasmic reticulum] + 50 ATP [endoplasmic reticulum] + KLMA_60294_misf2 [endoplasmic reticulum] => 50 H+[endoplasmic reticulum] + 50 phosphate [endoplasmic reticulum] + 50 ADP [endoplasmic reticulum] + KLMA_60294_misfolding_acc [endoplasmic reticulum] | several | - | - | -
KLMA_60294_COPII_TransM_ERGL1B_sec_Sec12p_Sar1p_Sec23p_Sec24p_Bet1p_Bos1p_complex Pre budding complex forming for soluble proteins | H2O[endoplasmic reticulum] + GTP [endoplasmic reticulum] + KLMA_60294 [endoplasmic reticulum] => H+[endoplasmic reticulum] + GDP [endoplasmic reticulum] + phosphate [endoplasmic reticulum] + KLMA_60294_COP_coated [endoplasmic reticulum] | several | - | - | -
KLMA_60294_COPII_common_ERGLA_Sec12p_Sar1p_Sec23p_Sec24p_Erv29p COPII formation | KLMA_60294_COP_coated [endoplasmic reticulum] => KLMA 60294 COP coated [cytoplasm] | several | - | - | -
KLMA_60294_COPII_common_ERGLA_Ypt1p_Uso1p_bug1p_Bet3p_Bet5p_Trs20p_Trs23p_Trs31p_Trs33p COPII fusion | H2O [cytoplasm] + GTP [cytoplasm] + KLMA 60294 COP coated [cytoplasm] => H+ [cytoplasm] + phosphate [cytoplasm] + GDP [cytoplasm] + KLMA_60294[Golgi] [Golgi] | several | - | - | -
KLMA_60323_ERNG_FLI_NG_Cwh41p_complex ER Glycan trimming I | 3 H2O[endoplasmic reticulum] + KLMA_60323_G3M9 [endoplasmic reticulum] => 3 D-glucose[endoplasmic reticulum] + KLMA_60323_G2M9 [endoplasmic reticulum] | several | - | - | -
KLMA_60323_ERNG_FLII_NG_Rot2p_complex ER Glycan trimming II | 3 H2O[endoplasmic reticulum] + KLMA_60323_G2M9 [endoplasmic reticulum] => 3 D-glucose[endoplasmic reticulum] + KLMA_60323_G1M9 [endoplasmic reticulum] | several | - | - | -
KLMA_60323_ERNG_FLIII_NG_Rot2p_complex ER Glycan trimming III | 3 H2O[endoplasmic reticulum] + KLMA_60323_G1M9 [endoplasmic reticulum] => 3 D-glucose[endoplasmic reticulum] + KLMA_60323_M9 [endoplasmic reticulum] | several | - | - | -
KLMA_60323_ERNG_FLIV_NG_Mns1p_complex ER demanosylation I | 3 H2O[endoplasmic reticulum] + KLMA_60323_M9 [endoplasmic reticulum] => 3 D-mannose [endoplasmic reticulum] + KLMA_60323_M8 [endoplasmic reticulum] | several | - | - | -
KLMA_60323_M8_COPII_TransM_ERGL1B_sec_Sec12p_Sar1p_Sec23p_Sec24p_Bet1p_Bos1p_complex Pre budding complex forming for soluble proteins | H2O[endoplasmic reticulum] + GTP [endoplasmic reticulum] + KLMA_60323_M8 [endoplasmic reticulum] => H+[endoplasmic reticulum] + GDP [endoplasmic reticulum] + phosphate [endoplasmic reticulum] + KLMA_60323_M8_COP_coated [endoplasmic reticulum] | several | - | - | -
KLMA_60323_M8_COPII_common_ERGLA_Sec12p_Sar1p_Sec23p_Sec24p_Erv29p COPII formation | KLMA_60323_M8_COP_coated [endoplasmic reticulum] => KLMA 60323 M8 COP coated [cytoplasm] | several | - | - | -
KLMA_60323_M8_COPII_common_ERGLA_Ypt1p_Uso1p_bug1p_Bet3p_Bet5p_Trs20p_Trs23p_Trs31p_Trs33p COPII fusion | H2O [cytoplasm] + GTP [cytoplasm] + KLMA 60323 M8 COP coated [cytoplasm] => H+ [cytoplasm] + phosphate [cytoplasm] + GDP [cytoplasm] + KLMA 60323 M8[Golgi] [Golgi] | several | - | - | -
KLMA 60323 M9 ERAD misfold sec Kar2p complex | 17 H2O[endoplasmic reticulum] + 17 ATP [endoplasmic reticulum] + KLMA_60323_M9 [endoplasmic reticulum] => 17 H+[endoplasmic reticulum] + 17 phosphate [endoplasmic reticulum] + 17 ADP [endoplasmic reticulum] + KLMA_60323_M9_misf [endoplasmic reticulum] | several | - | - | -
KLMA_60323_M9_ER demanosylation_s_ERAD3A_sec_Mns1p_complex | 3 H2O[endoplasmic reticulum] + KLMA_60323_M9_misf_G1 [endoplasmic reticulum] => 3 D-mannose [endoplasmic reticulum] + KLMA_60323_M9_misf_G2 [endoplasmic reticulum] | several | - | - | -
KLMA_60323_M9_ERNG_FL_NG_Htm1p_Pdi1P complex ER demanosylation | 3 H2O[endoplasmic reticulum] + KLMA_60323_M9_misf_G2 [endoplasmic reticulum] => 3 D-mannose [endoplasmic reticulum] + KLMA_60323_M9_misf_G3 [endoplasmic reticulum] | several | - | - | -
KLMA 60323 M9 cycle accumulation sec acc kar2p complex | 170 H2O[endoplasmic reticulum] + 170 ATP [endoplasmic reticulum] + KLMA_60323_M9_misf2 [endoplasmic reticulum] => 170 H+[endoplasmic reticulum] + 170 phosphate [endoplasmic reticulum] + 170 ADP [endoplasmic reticulum] + KLMA_60323_M9_misfolding_acc [endoplasmic reticulum] | several | - | - | -
KLMA_60327_ERNG_FLI_NG_Cwh41p_complex ER Glycan trimming I | 2 H2O[endoplasmic reticulum] + KLMA_60327_G3M9 [endoplasmic reticulum] => 2 D-glucose[endoplasmic reticulum] + KLMA_60327_G2M9 [endoplasmic reticulum] | several | - | - | -
KLMA_60327_ERNG_FLII_NG_Rot2p_complex ER Glycan trimming II | 2 H2O[endoplasmic reticulum] + KLMA_60327_G2M9 [endoplasmic reticulum] => 2 D-glucose[endoplasmic reticulum] + KLMA_60327_G1M9 [endoplasmic reticulum] | several | - | - | -
KLMA_60327_ERNG_FLIII_NG_Rot2p_complex ER Glycan trimming III | 2 H2O[endoplasmic reticulum] + KLMA_60327_G1M9 [endoplasmic reticulum] => 2 D-glucose[endoplasmic reticulum] + KLMA_60327_M9 [endoplasmic reticulum] | several | - | - | -
KLMA_60327_ERNG_FLIV_NG_Mns1p_complex ER demanosylation I | 2 H2O[endoplasmic reticulum] + KLMA_60327_M9 [endoplasmic reticulum] => 2 D-mannose [endoplasmic reticulum] + KLMA_60327_M8 [endoplasmic reticulum] | several | - | - | -
KLMA_60327_M8_s_COPII_normal_ERGL1A_sec_Sec12p_Sar1p_Sec23p_Sec24p_Erv29p_Bet1p_Bos1p_complex Pre budding complex forming for soluble proteins | H2O[endoplasmic reticulum] + GTP [endoplasmic reticulum] + KLMA_60327_M8 [endoplasmic reticulum] => H+[endoplasmic reticulum] + GDP [endoplasmic reticulum] + phosphate [endoplasmic reticulum] + KLMA_60327_M8_COP_coated [endoplasmic reticulum] | several | - | - | -
KLMA_60327_M8_COPII_common_ERGLA_Sec12p_Sar1p_Sec23p_Sec24p_Erv29p COPII formation | KLMA_60327_M8_COP_coated [endoplasmic reticulum] => KLMA 60327 M8 COP coated [cytoplasm] | several | - | - | -
KLMA_60327_M8_COPII_common_ERGLA_Ypt1p_Uso1p_bug1p_Bet3p_Bet5p_Trs20p_Trs23p_Trs31p_Trs33p COPII fusion | H2O [cytoplasm] + GTP [cytoplasm] + KLMA 60327 M8 COP coated [cytoplasm] => H+ [cytoplasm] + phosphate [cytoplasm] + GDP [cytoplasm] + KLMA 60327 M8[Golgi] [Golgi] | several | - | - | -
KLMA 60327 M9 ERAD misfold sec Kar2p complex | 17 H2O[endoplasmic reticulum] + 17 ATP [endoplasmic reticulum] + KLMA_60327_M9 [endoplasmic reticulum] => 17 H+[endoplasmic reticulum] + 17 phosphate [endoplasmic reticulum] + 17 ADP [endoplasmic reticulum] + KLMA_60327_M9_misf [endoplasmic reticulum] | several | - | - | -
KLMA_40003_GPI_the luminal part of the protein is attached to a GPI anchor via a phosphoethanolaminethe luminal part of the protein is attached to a GPI anchor via a phosphoethanolamine_GPIR_complex | 6-O-2-O-((2-aminoethyl)phosphoryl)-alpha-D-mannosyl-(1-2)-{alpha-D-mannosyl-2-O-((2-aminoethyl)phosphoryl)-(1-2)-alpha-D-mannosyl-(1-6)-2-O-((2-aminoethyl)phosphoryl)-alpha-D-mannosyl-(1-4)-alpha-D-glucosaminyl}-O-acyl-1-phosphatidyl-1D-myo-inositol [endoplasmic reticulum] + KLMA_40003 [endoplasmic reticulum] => H2O[endoplasmic reticulum] + KLMA_40003_GPI_G1 [endoplasmic reticulum] | several | - | - | -
KLMA_40003_GPI_removes the acyl chain from the inositol_Bst1p | KLMA_40003_GPI_G1 [endoplasmic reticulum] => palmitate [endoplasmic reticulum membrane] + KLMA_40003_GPI_G2 [endoplasmic reticulum] | several | - | - | -
KLMA_60327_M9_ER demanosylation_s_ERAD3A_sec_Mns1p_complex | 2 H2O[endoplasmic reticulum] + KLMA_60327_M9_misf_G1 [endoplasmic reticulum] => 2 D-mannose [endoplasmic reticulum] + KLMA_60327_M9_misf_G2 [endoplasmic reticulum] | several | - | - | -
KLMA_60327_M9_ERNG_FL_NG_Htm1p_Pdi1P complex ER demanosylation | 2 H2O[endoplasmic reticulum] + KLMA_60327_M9_misf_G2 [endoplasmic reticulum] => 2 D-mannose [endoplasmic reticulum] + KLMA_60327_M9_misf_G3 [endoplasmic reticulum] | several | - | - | -
KLMA 60327 M9 cycle accumulation sec acc kar2p complex | 170 H2O[endoplasmic reticulum] + 170 ATP [endoplasmic reticulum] + KLMA_60327_M9_misf2 [endoplasmic reticulum] => 170 H+[endoplasmic reticulum] + 170 phosphate [endoplasmic reticulum] + 170 ADP [endoplasmic reticulum] + KLMA_60327_M9_misfolding_acc [endoplasmic reticulum] | several | - | - | -
KLMA 60338 ERAD misfold sec Kar2p complex | 9 H2O[endoplasmic reticulum] + 9 ATP [endoplasmic reticulum] + KLMA_60338 [endoplasmic reticulum] => 9 H+[endoplasmic reticulum] + 9 phosphate [endoplasmic reticulum] + 9 ADP [endoplasmic reticulum] + KLMA_60338_misf [endoplasmic reticulum] | several | - | - | -
KLMA 60338 cycle accumulation sec acc kar2p complex | 90 H2O[endoplasmic reticulum] + 90 ATP [endoplasmic reticulum] + KLMA_60338_misf2 [endoplasmic reticulum] => 90 H+[endoplasmic reticulum] + 90 phosphate [endoplasmic reticulum] + 90 ADP [endoplasmic reticulum] + KLMA_60338_misfolding_acc [endoplasmic reticulum] | several | - | - | -
KLMA_60338_COPII_TransM_ERGL1B_sec_Sec12p_Sar1p_Sec23p_Sec24p_Bet1p_Bos1p_complex Pre budding complex forming for soluble proteins | H2O[endoplasmic reticulum] + GTP [endoplasmic reticulum] + KLMA_60338 [endoplasmic reticulum] => H+[endoplasmic reticulum] + GDP [endoplasmic reticulum] + phosphate [endoplasmic reticulum] + KLMA_60338_COP_coated [endoplasmic reticulum] | several | - | - | -
KLMA_60338_COPII_common_ERGLA_Sec12p_Sar1p_Sec23p_Sec24p_Erv29p COPII formation | KLMA_60338_COP_coated [endoplasmic reticulum] => KLMA 60338 COP coated [cytoplasm] | several | - | - | -
KLMA_60338_COPII_common_ERGLA_Ypt1p_Uso1p_bug1p_Bet3p_Bet5p_Trs20p_Trs23p_Trs31p_Trs33p COPII fusion | H2O [cytoplasm] + GTP [cytoplasm] + KLMA 60338 COP coated [cytoplasm] => H+ [cytoplasm] + phosphate [cytoplasm] + GDP [cytoplasm] + KLMA_60338[Golgi] [Golgi] | several | - | - | -
KLMA_60361_ERNG_FLI_NG_Cwh41p_complex ER Glycan trimming I | 3 H2O[endoplasmic reticulum] + KLMA_60361_G3M9 [endoplasmic reticulum] => 3 D-glucose[endoplasmic reticulum] + KLMA_60361_G2M9 [endoplasmic reticulum] | several | - | - | -
KLMA_60361_ERNG_FLII_NG_Rot2p_complex ER Glycan trimming II | 3 H2O[endoplasmic reticulum] + KLMA_60361_G2M9 [endoplasmic reticulum] => 3 D-glucose[endoplasmic reticulum] + KLMA_60361_G1M9 [endoplasmic reticulum] | several | - | - | -
KLMA_60361_ERNG_FLIII_NG_Rot2p_complex ER Glycan trimming III | 3 H2O[endoplasmic reticulum] + KLMA_60361_G1M9 [endoplasmic reticulum] => 3 D-glucose[endoplasmic reticulum] + KLMA_60361_M9 [endoplasmic reticulum] | several | - | - | -
KLMA_60361_ERNG_FLIV_NG_Mns1p_complex ER demanosylation I | 3 H2O[endoplasmic reticulum] + KLMA_60361_M9 [endoplasmic reticulum] => 3 D-mannose [endoplasmic reticulum] + KLMA_60361_M8 [endoplasmic reticulum] | several | - | - | -
KLMA_60361_M8_COPII_TransM_ERGL1B_sec_Sec12p_Sar1p_Sec23p_Sec24p_Bet1p_Bos1p_complex Pre budding complex forming for soluble proteins | H2O[endoplasmic reticulum] + GTP [endoplasmic reticulum] + KLMA_60361_M8 [endoplasmic reticulum] => H+[endoplasmic reticulum] + GDP [endoplasmic reticulum] + phosphate [endoplasmic reticulum] + KLMA_60361_M8_COP_coated [endoplasmic reticulum] | several | - | - | -
KLMA_60361_M8_COPII_common_ERGLA_Sec12p_Sar1p_Sec23p_Sec24p_Erv29p COPII formation | KLMA_60361_M8_COP_coated [endoplasmic reticulum] => KLMA 60361 M8 COP coated [cytoplasm] | several | - | - | -
KLMA_60361_M8_COPII_common_ERGLA_Ypt1p_Uso1p_bug1p_Bet3p_Bet5p_Trs20p_Trs23p_Trs31p_Trs33p COPII fusion | H2O [cytoplasm] + GTP [cytoplasm] + KLMA 60361 M8 COP coated [cytoplasm] => H+ [cytoplasm] + phosphate [cytoplasm] + GDP [cytoplasm] + KLMA 60361 M8[Golgi] [Golgi] | several | - | - | -
KLMA 60361 M9 ERAD misfold sec Kar2p complex | 15 H2O[endoplasmic reticulum] + 15 ATP [endoplasmic reticulum] + KLMA_60361_M9 [endoplasmic reticulum] => 15 H+[endoplasmic reticulum] + 15 phosphate [endoplasmic reticulum] + 15 ADP [endoplasmic reticulum] + KLMA_60361_M9_misf [endoplasmic reticulum] | several | - | - | -
KLMA_60361_M9_ER demanosylation_s_ERAD3A_sec_Mns1p_complex | 3 H2O[endoplasmic reticulum] + KLMA_60361_M9_misf_G1 [endoplasmic reticulum] => 3 D-mannose [endoplasmic reticulum] + KLMA_60361_M9_misf_G2 [endoplasmic reticulum] | several | - | - | -
KLMA_60361_M9_ERNG_FL_NG_Htm1p_Pdi1P complex ER demanosylation | 3 H2O[endoplasmic reticulum] + KLMA_60361_M9_misf_G2 [endoplasmic reticulum] => 3 D-mannose [endoplasmic reticulum] + KLMA_60361_M9_misf_G3 [endoplasmic reticulum] | several | - | - | -
KLMA 60361 M9 cycle accumulation sec acc kar2p complex | 150 H2O[endoplasmic reticulum] + 150 ATP [endoplasmic reticulum] + KLMA_60361_M9_misf2 [endoplasmic reticulum] => 150 H+[endoplasmic reticulum] + 150 phosphate [endoplasmic reticulum] + 150 ADP [endoplasmic reticulum] + KLMA_60361_M9_misfolding_acc [endoplasmic reticulum] | several | - | - | -
KLMA 60370 ERAD misfold sec Kar2p complex | 3 H2O[endoplasmic reticulum] + 3 ATP [endoplasmic reticulum] + KLMA_60370 [endoplasmic reticulum] => 3 H+[endoplasmic reticulum] + 3 phosphate [endoplasmic reticulum] + 3 ADP [endoplasmic reticulum] + KLMA_60370_misf [endoplasmic reticulum] | several | - | - | -
KLMA 60370 cycle accumulation sec acc kar2p complex | 30 H2O[endoplasmic reticulum] + 30 ATP [endoplasmic reticulum] + KLMA_60370_misf2 [endoplasmic reticulum] => 30 H+[endoplasmic reticulum] + 30 phosphate [endoplasmic reticulum] + 30 ADP [endoplasmic reticulum] + KLMA_60370_misfolding_acc [endoplasmic reticulum] | several | - | - | -
KLMA_60370_COPII_TransM_ERGL1B_sec_Sec12p_Sar1p_Sec23p_Sec24p_Bet1p_Bos1p_complex Pre budding complex forming for soluble proteins | H2O[endoplasmic reticulum] + GTP [endoplasmic reticulum] + KLMA_60370 [endoplasmic reticulum] => H+[endoplasmic reticulum] + GDP [endoplasmic reticulum] + phosphate [endoplasmic reticulum] + KLMA_60370_COP_coated [endoplasmic reticulum] | several | - | - | -
KLMA_60370_COPII_common_ERGLA_Sec12p_Sar1p_Sec23p_Sec24p_Erv29p COPII formation | KLMA_60370_COP_coated [endoplasmic reticulum] => KLMA 60370 COP coated [cytoplasm] | several | - | - | -
KLMA_60370_COPII_common_ERGLA_Ypt1p_Uso1p_bug1p_Bet3p_Bet5p_Trs20p_Trs23p_Trs31p_Trs33p COPII fusion | H2O [cytoplasm] + GTP [cytoplasm] + KLMA 60370 COP coated [cytoplasm] => H+ [cytoplasm] + phosphate [cytoplasm] + GDP [cytoplasm] + KLMA_60370[Golgi] [Golgi] | several | - | - | -
KLMA 60414 ERAD misfold sec Kar2p complex | 13 H2O[endoplasmic reticulum] + 13 ATP [endoplasmic reticulum] + KLMA_60414 [endoplasmic reticulum] => 13 H+[endoplasmic reticulum] + 13 phosphate [endoplasmic reticulum] + 13 ADP [endoplasmic reticulum] + KLMA_60414_misf [endoplasmic reticulum] | several | - | - | -
KLMA 60414 cycle accumulation sec acc kar2p complex | 130 H2O[endoplasmic reticulum] + 130 ATP [endoplasmic reticulum] + KLMA_60414_misf2 [endoplasmic reticulum] => 130 H+[endoplasmic reticulum] + 130 phosphate [endoplasmic reticulum] + 130 ADP [endoplasmic reticulum] + KLMA_60414_misfolding_acc [endoplasmic reticulum] | several | - | - | -
KLMA_60414_COPII_TransM_ERGL1B_sec_Sec12p_Sar1p_Sec23p_Sec24p_Bet1p_Bos1p_complex Pre budding complex forming for soluble proteins | H2O[endoplasmic reticulum] + GTP [endoplasmic reticulum] + KLMA_60414 [endoplasmic reticulum] => H+[endoplasmic reticulum] + GDP [endoplasmic reticulum] + phosphate [endoplasmic reticulum] + KLMA_60414_COP_coated [endoplasmic reticulum] | several | - | - | -
KLMA_60414_COPII_common_ERGLA_Sec12p_Sar1p_Sec23p_Sec24p_Erv29p COPII formation | KLMA_60414_COP_coated [endoplasmic reticulum] => KLMA 60414 COP coated [cytoplasm] | several | - | - | -
KLMA_60414_COPII_common_ERGLA_Ypt1p_Uso1p_bug1p_Bet3p_Bet5p_Trs20p_Trs23p_Trs31p_Trs33p COPII fusion | H2O [cytoplasm] + GTP [cytoplasm] + KLMA 60414 COP coated [cytoplasm] => H+ [cytoplasm] + phosphate [cytoplasm] + GDP [cytoplasm] + KLMA_60414[Golgi] [Golgi] | several | - | - | -
KLMA_60417_ERNG_FLI_NG_Cwh41p_complex ER Glycan trimming I | H2O[endoplasmic reticulum] + KLMA_60417_G3M9 [endoplasmic reticulum] => D-glucose[endoplasmic reticulum] + KLMA_60417_G2M9 [endoplasmic reticulum] | several | - | - | -
KLMA_60417_ERNG_FLII_NG_Rot2p_complex ER Glycan trimming II | H2O[endoplasmic reticulum] + KLMA_60417_G2M9 [endoplasmic reticulum] => D-glucose[endoplasmic reticulum] + KLMA_60417_G1M9 [endoplasmic reticulum] | several | - | - | -
KLMA_60417_ERNG_FLIII_NG_Rot2p_complex ER Glycan trimming III | H2O[endoplasmic reticulum] + KLMA_60417_G1M9 [endoplasmic reticulum] => D-glucose[endoplasmic reticulum] + KLMA_60417_M9 [endoplasmic reticulum] | several | - | - | -
KLMA_60417_ERNG_FLIV_NG_Mns1p_complex ER demanosylation I | H2O[endoplasmic reticulum] + KLMA_60417_M9 [endoplasmic reticulum] => D-mannose [endoplasmic reticulum] + KLMA_60417_M8 [endoplasmic reticulum] | several | - | - | -
KLMA_60417_M8_s_COPII_normal_ERGL1A_sec_Sec12p_Sar1p_Sec23p_Sec24p_Erv29p_Bet1p_Bos1p_complex Pre budding complex forming for soluble proteins | H2O[endoplasmic reticulum] + GTP [endoplasmic reticulum] + KLMA_60417_M8 [endoplasmic reticulum] => H+[endoplasmic reticulum] + GDP [endoplasmic reticulum] + phosphate [endoplasmic reticulum] + KLMA_60417_M8_COP_coated [endoplasmic reticulum] | several | - | - | -
KLMA_60417_M8_COPII_common_ERGLA_Sec12p_Sar1p_Sec23p_Sec24p_Erv29p COPII formation | KLMA_60417_M8_COP_coated [endoplasmic reticulum] => KLMA 60417 M8 COP coated [cytoplasm] | several | - | - | -
KLMA_60417_M8_COPII_common_ERGLA_Ypt1p_Uso1p_bug1p_Bet3p_Bet5p_Trs20p_Trs23p_Trs31p_Trs33p COPII fusion | H2O [cytoplasm] + GTP [cytoplasm] + KLMA 60417 M8 COP coated [cytoplasm] => H+ [cytoplasm] + phosphate [cytoplasm] + GDP [cytoplasm] + KLMA 60417 M8[Golgi] [Golgi] | several | - | - | -
KLMA 60417 M9 ERAD misfold sec Kar2p complex | 13 H2O[endoplasmic reticulum] + 13 ATP [endoplasmic reticulum] + KLMA_60417_M9 [endoplasmic reticulum] => 13 H+[endoplasmic reticulum] + 13 phosphate [endoplasmic reticulum] + 13 ADP [endoplasmic reticulum] + KLMA_60417_M9_misf [endoplasmic reticulum] | several | - | - | -
KLMA_60417_M9_ER demanosylation_s_ERAD3A_sec_Mns1p_complex | H2O[endoplasmic reticulum] + KLMA_60417_M9_misf_G1 [endoplasmic reticulum] => D-mannose [endoplasmic reticulum] + KLMA_60417_M9_misf_G2 [endoplasmic reticulum] | several | - | - | -
KLMA_60417_M9_ERNG_FL_NG_Htm1p_Pdi1P complex ER demanosylation | H2O[endoplasmic reticulum] + KLMA_60417_M9_misf_G2 [endoplasmic reticulum] => D-mannose [endoplasmic reticulum] + KLMA_60417_M9_misf_G3 [endoplasmic reticulum] | several | - | - | -
KLMA 60417 M9 cycle accumulation sec acc kar2p complex | 130 H2O[endoplasmic reticulum] + 130 ATP [endoplasmic reticulum] + KLMA_60417_M9_misf2 [endoplasmic reticulum] => 130 H+[endoplasmic reticulum] + 130 phosphate [endoplasmic reticulum] + 130 ADP [endoplasmic reticulum] + KLMA_60417_M9_misfolding_acc [endoplasmic reticulum] | several | - | - | -
KLMA_60419_GPI_removal of the unsaturated acyl chain at the sn-2 position of diacylglycerol to form lyso-GPI_Per1p | H2O[endoplasmic reticulum] + KLMA_60419_GPI_G2 [endoplasmic reticulum] => oleate [endoplasmic reticulum] + KLMA_60419_GPI_G3 [endoplasmic reticulum] | several | - | - | -
KLMA_60419_GPI_G6_OG_M1_M9_ER demanosylation_s_ERAD3A_sec_Mns1p_complex | 9 H2O[endoplasmic reticulum] + KLMA_60419_GPI_G6_OG_M1_M9_misf_G1 [endoplasmic reticulum] => 9 D-mannose [endoplasmic reticulum] + KLMA_60419_GPI_G6_OG_M1_M9_misf_G2 [endoplasmic reticulum] | several | - | - | -
KLMA_60419_GPI_G6_OG_M1_M9_ERNG_FL_NG_Htm1p_Pdi1P complex ER demanosylation | 9 H2O[endoplasmic reticulum] + KLMA_60419_GPI_G6_OG_M1_M9_misf_G2 [endoplasmic reticulum] => 9 D-mannose [endoplasmic reticulum] + KLMA_60419_GPI_G6_OG_M1_M9_misf_G3 [endoplasmic reticulum] | several | - | - | -
KLMA 60419 GPI G6 OG M1 M9 GPImisfoldII | H2O[endoplasmic reticulum] + KLMA_60419_GPI_G6_OG_M1_M9_misf_G3 [endoplasmic reticulum] => 6-O-2-O-alpha-D-mannosyl-(1-2)-{alpha-D-mannosyl-2-O-((2-aminoethyl)phosphoryl)-(1-2)-alpha-D-mannosyl-(1-6)-2-O-((2-aminoethyl)phosphoryl)-alpha-D-mannosyl-(1-4)-alpha-D-glucosaminyl}-O-inositol-P-ceramide C (C26) [endoplasmic reticulum] + KLMA_60419_GPI_G6_OG_M1_M9_misf_G4 [endoplasmic reticulum] | several | - | - | -
KLMA 60419 GPI G6 OG M1 M9 cycle accumulation sec acc kar2p complex | 130 H2O[endoplasmic reticulum] + 130 ATP [endoplasmic reticulum] + KLMA_60419_GPI_G6_OG_M1_M9_misf2 [endoplasmic reticulum] => 130 H+[endoplasmic reticulum] + 130 phosphate [endoplasmic reticulum] + 130 ADP [endoplasmic reticulum] + KLMA_60419_GPI_G6_OG_M1_M9_misfolding_acc [endoplasmic reticulum] | several | - | - | -
KLMA_60420_DSB_PDI_BIP_NEFS_complex Formation of folding complex with Kar2ATP and disulfide bond formation | 12.325 H2O[endoplasmic reticulum] + 12.325 ATP [endoplasmic reticulum] + KLMA_60420 [endoplasmic reticulum] => 12.325 H+[endoplasmic reticulum] + 12.325 phosphate [endoplasmic reticulum] + 12.325 ADP [endoplasmic reticulum] + KLMA_60420_Kar2ATPcplx [endoplasmic reticulum] | several | - | - | -
KLMA 60420 DSB ERAD misfold sec Kar2p complex | 12 H2O[endoplasmic reticulum] + 12 ATP [endoplasmic reticulum] + KLMA_60420_DSB [endoplasmic reticulum] => 12 H+[endoplasmic reticulum] + 12 phosphate [endoplasmic reticulum] + 12 ADP [endoplasmic reticulum] + KLMA_60420_DSB_misf [endoplasmic reticulum] | several | - | - | -
KLMA_60420_DSB_s_COPII_normal_ERGL1A_sec_Sec12p_Sar1p_Sec23p_Sec24p_Erv29p_Bet1p_Bos1p_complex Pre budding complex forming for soluble proteins | H2O[endoplasmic reticulum] + GTP [endoplasmic reticulum] + KLMA_60420_DSB [endoplasmic reticulum] => H+[endoplasmic reticulum] + GDP [endoplasmic reticulum] + phosphate [endoplasmic reticulum] + KLMA_60420_DSB_COP_coated [endoplasmic reticulum] | several | - | - | -
KLMA_60420_DSB_COPII_common_ERGLA_Sec12p_Sar1p_Sec23p_Sec24p_Erv29p COPII formation | KLMA_60420_DSB_COP_coated [endoplasmic reticulum] => KLMA 60420 DSB COP coated [cytoplasm] | several | - | - | -
KLMA_60420_DSB_COPII_common_ERGLA_Ypt1p_Uso1p_bug1p_Bet3p_Bet5p_Trs20p_Trs23p_Trs31p_Trs33p COPII fusion | H2O [cytoplasm] + GTP [cytoplasm] + KLMA 60420 DSB COP coated [cytoplasm] => H+ [cytoplasm] + phosphate [cytoplasm] + GDP [cytoplasm] + KLMA 60420 DSB[Golgi] [Golgi] | several | - | - | -
KLMA_60426_ERNG_FLI_NG_Cwh41p_complex ER Glycan trimming I | 3 H2O[endoplasmic reticulum] + KLMA_60426_G3M9 [endoplasmic reticulum] => 3 D-glucose[endoplasmic reticulum] + KLMA_60426_G2M9 [endoplasmic reticulum] | several | - | - | -
KLMA_60426_ERNG_FLII_NG_Rot2p_complex ER Glycan trimming II | 3 H2O[endoplasmic reticulum] + KLMA_60426_G2M9 [endoplasmic reticulum] => 3 D-glucose[endoplasmic reticulum] + KLMA_60426_G1M9 [endoplasmic reticulum] | several | - | - | -
KLMA_60426_ERNG_FLIII_NG_Rot2p_complex ER Glycan trimming III | 3 H2O[endoplasmic reticulum] + KLMA_60426_G1M9 [endoplasmic reticulum] => 3 D-glucose[endoplasmic reticulum] + KLMA_60426_M9 [endoplasmic reticulum] | several | - | - | -
KLMA_60426_ERNG_FLIV_NG_Mns1p_complex ER demanosylation I | 3 H2O[endoplasmic reticulum] + KLMA_60426_M9 [endoplasmic reticulum] => 3 D-mannose [endoplasmic reticulum] + KLMA_60426_M8 [endoplasmic reticulum] | several | - | - | -
KLMA_60426_M8_COPII_TransM_ERGL1B_sec_Sec12p_Sar1p_Sec23p_Sec24p_Bet1p_Bos1p_complex Pre budding complex forming for soluble proteins | H2O[endoplasmic reticulum] + GTP [endoplasmic reticulum] + KLMA_60426_M8 [endoplasmic reticulum] => H+[endoplasmic reticulum] + GDP [endoplasmic reticulum] + phosphate [endoplasmic reticulum] + KLMA_60426_M8_COP_coated [endoplasmic reticulum] | several | - | - | -
KLMA_60426_M8_COPII_common_ERGLA_Sec12p_Sar1p_Sec23p_Sec24p_Erv29p COPII formation | KLMA_60426_M8_COP_coated [endoplasmic reticulum] => KLMA 60426 M8 COP coated [cytoplasm] | several | - | - | -
KLMA_60426_M8_COPII_common_ERGLA_Ypt1p_Uso1p_bug1p_Bet3p_Bet5p_Trs20p_Trs23p_Trs31p_Trs33p COPII fusion | H2O [cytoplasm] + GTP [cytoplasm] + KLMA 60426 M8 COP coated [cytoplasm] => H+ [cytoplasm] + phosphate [cytoplasm] + GDP [cytoplasm] + KLMA 60426 M8[Golgi] [Golgi] | several | - | - | -
KLMA 60426 M9 ERAD misfold sec Kar2p complex | 10 H2O[endoplasmic reticulum] + 10 ATP [endoplasmic reticulum] + KLMA_60426_M9 [endoplasmic reticulum] => 10 H+[endoplasmic reticulum] + 10 phosphate [endoplasmic reticulum] + 10 ADP [endoplasmic reticulum] + KLMA_60426_M9_misf [endoplasmic reticulum] | several | - | - | -
KLMA_60426_M9_ER demanosylation_s_ERAD3A_sec_Mns1p_complex | 3 H2O[endoplasmic reticulum] + KLMA_60426_M9_misf_G1 [endoplasmic reticulum] => 3 D-mannose [endoplasmic reticulum] + KLMA_60426_M9_misf_G2 [endoplasmic reticulum] | several | - | - | -
KLMA_60426_M9_ERNG_FL_NG_Htm1p_Pdi1P complex ER demanosylation | 3 H2O[endoplasmic reticulum] + KLMA_60426_M9_misf_G2 [endoplasmic reticulum] => 3 D-mannose [endoplasmic reticulum] + KLMA_60426_M9_misf_G3 [endoplasmic reticulum] | several | - | - | -
KLMA 60426 M9 cycle accumulation sec acc kar2p complex | 100 H2O[endoplasmic reticulum] + 100 ATP [endoplasmic reticulum] + KLMA_60426_M9_misf2 [endoplasmic reticulum] => 100 H+[endoplasmic reticulum] + 100 phosphate [endoplasmic reticulum] + 100 ADP [endoplasmic reticulum] + KLMA_60426_M9_misfolding_acc [endoplasmic reticulum] | several | - | - | -
KLMA_60455_OG_M1_ERNG_FLI_NG_Cwh41p_complex ER Glycan trimming I | 6 H2O[endoplasmic reticulum] + KLMA_60455_OG_M1_G3M9 [endoplasmic reticulum] => 6 D-glucose[endoplasmic reticulum] + KLMA_60455_OG_M1_G2M9 [endoplasmic reticulum] | several | - | - | -
KLMA_60455_OG_M1_ERNG_FLII_NG_Rot2p_complex ER Glycan trimming II | 6 H2O[endoplasmic reticulum] + KLMA_60455_OG_M1_G2M9 [endoplasmic reticulum] => 6 D-glucose[endoplasmic reticulum] + KLMA_60455_OG_M1_G1M9 [endoplasmic reticulum] | several | - | - | -
KLMA_60455_OG_M1_ERNG_FLIII_NG_Rot2p_complex ER Glycan trimming III | 6 H2O[endoplasmic reticulum] + KLMA_60455_OG_M1_G1M9 [endoplasmic reticulum] => 6 D-glucose[endoplasmic reticulum] + KLMA_60455_OG_M1_M9 [endoplasmic reticulum] | several | - | - | -
KLMA_60455_OG_M1_ERNG_FLIV_NG_Mns1p_complex ER demanosylation I | 6 H2O[endoplasmic reticulum] + KLMA_60455_OG_M1_M9 [endoplasmic reticulum] => 6 D-mannose [endoplasmic reticulum] + KLMA_60455_OG_M1_M8 [endoplasmic reticulum] | several | - | - | -
KLMA_60455_OG_M1_M8_COPII_TransM_ERGL1B_sec_Sec12p_Sar1p_Sec23p_Sec24p_Bet1p_Bos1p_complex Pre budding complex forming for soluble proteins | H2O[endoplasmic reticulum] + GTP [endoplasmic reticulum] + KLMA_60455_OG_M1_M8 [endoplasmic reticulum] => H+[endoplasmic reticulum] + GDP [endoplasmic reticulum] + phosphate [endoplasmic reticulum] + KLMA_60455_OG_M1_M8_COP_coated [endoplasmic reticulum] | several | - | - | -
KLMA_60455_OG_M1_M8_COPII_common_ERGLA_Sec12p_Sar1p_Sec23p_Sec24p_Erv29p COPII formation | KLMA_60455_OG_M1_M8_COP_coated [endoplasmic reticulum] => KLMA 60455 OG M1 M8 COP coated [cytoplasm] | several | - | - | -
KLMA_60455_OG_M1_M8_COPII_common_ERGLA_Ypt1p_Uso1p_bug1p_Bet3p_Bet5p_Trs20p_Trs23p_Trs31p_Trs33p COPII fusion | H2O [cytoplasm] + GTP [cytoplasm] + KLMA 60455 OG M1 M8 COP coated [cytoplasm] => H+ [cytoplasm] + phosphate [cytoplasm] + GDP [cytoplasm] + KLMA 60455 OG M1 M8[Golgi] [Golgi] | several | - | - | -
KLMA 60455 OG M1 M9 ERAD misfold sec Kar2p complex | 16 H2O[endoplasmic reticulum] + 16 ATP [endoplasmic reticulum] + KLMA_60455_OG_M1_M9 [endoplasmic reticulum] => 16 H+[endoplasmic reticulum] + 16 phosphate [endoplasmic reticulum] + 16 ADP [endoplasmic reticulum] + KLMA_60455_OG_M1_M9_misf [endoplasmic reticulum] | several | - | - | -
KLMA_40070_GPI_the luminal part of the protein is attached to a GPI anchor via a phosphoethanolaminethe luminal part of the protein is attached to a GPI anchor via a phosphoethanolamine_GPIR_complex | 6-O-2-O-((2-aminoethyl)phosphoryl)-alpha-D-mannosyl-(1-2)-{alpha-D-mannosyl-2-O-((2-aminoethyl)phosphoryl)-(1-2)-alpha-D-mannosyl-(1-6)-2-O-((2-aminoethyl)phosphoryl)-alpha-D-mannosyl-(1-4)-alpha-D-glucosaminyl}-O-acyl-1-phosphatidyl-1D-myo-inositol [endoplasmic reticulum] + KLMA_40070 [endoplasmic reticulum] => H2O[endoplasmic reticulum] + KLMA_40070_GPI_G1 [endoplasmic reticulum] | several | - | - | -
KLMA_40070_GPI_removes the acyl chain from the inositol_Bst1p | KLMA_40070_GPI_G1 [endoplasmic reticulum] => palmitate [endoplasmic reticulum membrane] + KLMA_40070_GPI_G2 [endoplasmic reticulum] | several | - | - | -
KLMA_60455_OG_M1_M9_ER demanosylation_s_ERAD3A_sec_Mns1p_complex | 6 H2O[endoplasmic reticulum] + KLMA_60455_OG_M1_M9_misf_G1 [endoplasmic reticulum] => 6 D-mannose [endoplasmic reticulum] + KLMA_60455_OG_M1_M9_misf_G2 [endoplasmic reticulum] | several | - | - | -

Subsystem: Transport